One subsystem of iCTH665 (maranasgroup/iCTH669), a genome-scale metabolic model of an organism or community that the file does not name: 20 reactions and 21 genes.
The model file names no subsystems; reactions are grouped by the subsystem or pathway that their identifiers have in BiGG, VMH, KEGG or MetaCyc, so a group may be only a fragment of its pathway.

1. Tyrosyl-tRNA synthetase, EC 6.1.1.1
   ATP_c + tRNATyr_c + L Tyrosine c → AMP_c + PPi_c + L Tyrosyl tRNATyr c  (cytosol)
   Genes: GenBank_tyrosyl__tRNA_synthetase_Clo1313_1500

2. Alanyl-tRNA synthetase, EC 6.1.1.7
   L Alanine c + ATP_c + tRNAAla_c → L Alanyl tRNA c + AMP_c + PPi_c  (cytosol)
   Genes: GenBank_alanyl__tRNA_synthetase_Clo1313_0749

3. Arginyl-tRNA synthetase, EC 6.1.1.19
   L Arginine c + ATP_c + tRNAArg_c → AMP_c + L Arginyl tRNA c + PPi_c  (cytosol)
   Genes: GenBank_arginyl__tRNA_synthetase_Clo1313_2606

4. Asparaginyl-tRNA synthetase, EC 6.1.1.22
   L Asparagine c + ATP_c + tRNAAsn_c → AMP_c + Asn tRNAAsn c + PPi_c  (cytosol)
   Genes: GenBank_asparaginyl__tRNA_synthetase_Clo1313_2162

5. Cysteinyl-tRNA synthetase, EC 6.1.1.16
   ATP_c + L Cysteine c + tRNACys_c → AMP_c + L Cysteinyl tRNACys c + PPi_c  (cytosol)
   Genes: GenBank_cysteinyl__tRNA_synthetase_Clo1313_2723

6. Glutaminyl-tRNA synthetase, EC 6.1.1.18
   ATP_c + L Glutamine c + tRNAGln_c → AMP_c + Gln tRNAGln c + PPi_c  (cytosol)
   Genes: GenBank_glutaminyl__tRNA_synthetase_Clo1313_1301

7. Glycyl-tRNA synthetase, EC 6.1.1.14
   ATP_c + Glycine_c + tRNAGly_c → AMP_c + Glycyl tRNAGly c + PPi_c  (cytosol)
   Genes: GenBank_glycyl__tRNA_synthetase_Clo1313_0944

8. Histidyl-tRNA synthetase, EC 6.1.1.21
   ATP_c + L Histidine c + tRNAHis_c → AMP_c + L Histidyl tRNAHis c + PPi_c  (cytosol)
   Genes: GenBank_histidyl__tRNA_synthetase_Clo1313_0922

9. Isoleucyl-tRNA synthetase, EC 6.1.1.5
   ATP_c + L Isoleucine c + tRNAIle_c → AMP_c + L Isoleucyl tRNAIle c + PPi_c  (cytosol)
   Genes: GenBank_isoleucyl__tRNA_synthetase_Clo1313_1434

10. Leucyl-tRNA synthetase, EC 6.1.1.4
   ATP_c + L Leucine c + tRNALeu_c → AMP_c + L Leucyl tRNA c + PPi_c  (cytosol)
   Genes: GenBank_leucyl__tRNA_synthetase_Clo1313_1020

11. Lysyl-tRNA synthetase, EC 6.1.1.6
   ATP_c + L Lysine c + tRNALys_c → AMP_c + L Lysine tRNA Lys c + PPi_c  (cytosol)
   Genes: GenBank_lysyl__tRNA_synthetase_Clo1313_0403

12. Methionyl-tRNA synthetase, EC 6.1.1.10
   ATP_c + L Methionine c + tRNAMet_c → AMP_c + L Methionyl tRNA c + PPi_c  (cytosol)
   Genes: GenBank_methionyl__tRNA_synthetase_Clo1313_2754

13. Phenylalanyl-tRNA synthetase, EC 6.1.1.20
   ATP_c + L Phenylalanine c + tRNAPhe_c → AMP_c + L Phenylalanyl tRNAPhe c + PPi_c  (cytosol)
   Genes: GenBank_phenylalanyl__tRNA_synthetase,_beta_subunit_Clo1313_2017 or GenBank_phenylalanyl__tRNA_synthetase,_alpha_subunit_Clo1313_2018

14. Prolyl-tRNA synthetase, EC 6.1.1.15
   ATP_c + L Proline c + tRNAPro_c → AMP_c + PPi_c + L Prolyl tRNAPro c  (cytosol)
   Genes: GenBank_prolyl__tRNA_synthetase_Clo1313_0498

15. Seryl-tRNA synthetase, EC 6.1.1.11
   ATP_c + L Serine c + tRNASer_c → AMP_c + PPi_c + L Seryl tRNASer c  (cytosol)
   Genes: GenBank_seryl__tRNA_synthetase_Clo1313_0011

16. Threonyl-tRNA synthetase, EC 6.1.1.3
   ATP_c + L Threonine c + tRNAThr_c → AMP_c + PPi_c + L Threonyl tRNAThr c  (cytosol)
   Genes: GenBank_threonyl__tRNA_synthetase_Clo1313_1029

17. Tryptophanyl-tRNA synthetase, EC 6.1.1.2
   ATP_c + tRNATrp_c + L Tryptophan c → AMP_c + PPi_c + L Tryptophanyl tRNATrp c  (cytosol)
   Genes: GenBank_tryptophanyl__tRNA_synthetase_Clo1313_1537

18. Valyl-tRNA synthetase, EC 6.1.1.9
   ATP_c + tRNAVal_c + L Valine c → AMP_c + PPi_c + L Valyl tRNAVal c  (cytosol)
   Genes: GenBank_valyl__tRNA_synthetase_Clo1313_1902

19. Aspartyl-tRNA synthetase, EC 6.1.1.12, 6.1.1.23
   L Aspartate c + ATP_c + tRNAAsp_c → AMP_c + L Aspartyl tRNAAsp c + PPi_c  (cytosol)
   Genes: GenBank_aspartyl__tRNA_synthetase_Clo1313_0923 or GenBank_aspartyl__tRNA_synthetase_Clo1313_2307

20. Seryl-tRNA synthetase, EC 6.1.1.11
   ATP_c + H plus c + L Serine c + cpd15573_c → AMP_c + PPi_c + L Seryl tRNASec c  (cytosol)
   Genes: GenBank_seryl__tRNA_synthetase_Clo1313_0011

Genes: GenBank_tyrosyl__tRNA_synthetase_Clo1313_1500, GenBank_alanyl__tRNA_synthetase_Clo1313_0749, GenBank_arginyl__tRNA_synthetase_Clo1313_2606, GenBank_asparaginyl__tRNA_synthetase_Clo1313_2162, GenBank_cysteinyl__tRNA_synthetase_Clo1313_2723, GenBank_glutaminyl__tRNA_synthetase_Clo1313_1301, GenBank_glycyl__tRNA_synthetase_Clo1313_0944, GenBank_histidyl__tRNA_synthetase_Clo1313_0922, GenBank_isoleucyl__tRNA_synthetase_Clo1313_1434, GenBank_leucyl__tRNA_synthetase_Clo1313_1020, GenBank_lysyl__tRNA_synthetase_Clo1313_0403, GenBank_methionyl__tRNA_synthetase_Clo1313_2754, GenBank_phenylalanyl__tRNA_synthetase,_beta_subunit_Clo1313_2017, GenBank_phenylalanyl__tRNA_synthetase,_alpha_subunit_Clo1313_2018, GenBank_prolyl__tRNA_synthetase_Clo1313_0498, GenBank_seryl__tRNA_synthetase_Clo1313_0011, GenBank_threonyl__tRNA_synthetase_Clo1313_1029, GenBank_tryptophanyl__tRNA_synthetase_Clo1313_1537, GenBank_valyl__tRNA_synthetase_Clo1313_1902, GenBank_aspartyl__tRNA_synthetase_Clo1313_0923, GenBank_aspartyl__tRNA_synthetase_Clo1313_2307

Subsystem: tRNA charging